KBase model GCF_000012245.1: Histidine metabolism
Organism: Pseudomonas syringae pv. syringae B728a
16 reactions and 22 genes.
The model file names no subsystems; reactions are grouped by the subsystem or pathway that their identifiers have in BiGG, VMH, KEGG or MetaCyc, so a group may be only a fragment of its pathway.

- 2-Oxoglutarate + L-histidinol-phosphate <-> L-Glutamate + imidazole acetol-phosphate in the cytosol. 5-Amino-2-oxopentanoate:2-oxoglutarate aminotransferase (EC 2.6.1.9), encoded by Psyr_4132.
- H2O + N-Formyl-L-glutamate <-> L-Glutamate + Formate in the cytosol. N-Formyl-L-glutamate amidohydrolase (EC 3.5.1.68), encoded by Psyr_4836.
- ATP + PRPP -> PPi + H+ + Phosphoribosyl-ATP in the cytosol. 1-(5-phospho-D-ribosyl)-ATP:diphosphate phospho-alpha-D-ribosyl-transferase (EC 2.4.2.17), encoded by Psyr_4134 or Psyr_0576.
- H2O + Phosphoribosyl-ATP -> PPi + 2 H+ + Phosphoribosyl-AMP in the cytosol. Phosphoribosyl-ATP pyrophosphohydrolase (EC 3.6.1.31), encoded by Psyr_0385 and Psyr_0386.
- H2O + Phosphoribosyl-AMP <-> phosphoribosylformiminoaicar-phosphate in the cytosol. 1-(5-phospho-D-ribosyl)-AMP 1,6-hydrolase (EC 3.5.4.19), encoded by Psyr_0385 and Psyr_0386.
- H+ + phosphoribosylformiminoaicar-phosphate <-> phosphoribulosylformimino-AICAR-phosphate in the cytosol. N-(5'-Phospho-D-ribosylformimino)-5-amino-1- (5''-phospho-D-ribosyl)-4-imidazolecarboxamide ketol-isomerase (EC 5.3.1.16), encoded by Psyr_4894.
- L-Glutamine + phosphoribulosylformimino-AICAR-phosphate -> L-Glutamate + 2 H+ + D-erythro-imidazol-glycerol-phosphate + AICAR in the cytosol. Imidazole-glycerol-3-phosphate synthase (EC 2.4.2.-, 4.1.3.-, 4.3.2.10), encoded by Psyr_4896 and Psyr_4893.
- D-erythro-imidazol-glycerol-phosphate -> H2O + imidazole acetol-phosphate in the cytosol. D-erythro-1-(Imidazol-4-yl)glycerol 3-phosphate hydro-lyase (EC 4.2.1.19), encoded by Psyr_4897.
- H2O + L-histidinol-phosphate -> Phosphate + L-Histidinol in the cytosol. L-Histidinol-phosphate phosphohydrolase (EC 3.1.3.15), encoded by Psyr_0010.
- NAD + L-Histidinol <-> NADH + H+ + L-Histidinal in the cytosol. L-Histidinol:NAD+ oxidoreductase (EC 1.1.1.23), encoded by Psyr_4133.
- H2O + NAD + L-Histidinal -> NADH + 2 H+ + L-Histidine in the cytosol. L-Histidinal:NAD+ oxidoreductase (EC 1.1.1.23), encoded by Psyr_4133.
- L-Histidine -> NH3 + Urocanate in the cytosol. L-histidine ammonia-lyase (urocanate-forming) (EC 4.3.1.3), encoded by Psyr_4833 and Psyr_4832.
- H+ + 4-Imidazolone-5-propanoate <-> H2O + Urocanate in the cytosol. 4,5-Dihydro-4-oxo-5-imidazolepropanoate hydro-lyase (EC 4.2.1.49), encoded by Psyr_4828.
- H2O + H+ + 4-Imidazolone-5-propanoate -> N-Formimino-L-glutamate in the cytosol. 4-imidazolone-5-propanoate amidohydrolase (EC 3.5.2.7), encoded by Psyr_4835.
- H2O + N-Formimino-L-glutamate <-> NH3 + N-Formyl-L-glutamate in the cytosol. N-Formimino-L-glutamate iminohydrolase (EC 3.5.3.13), encoded by Psyr_0367.
- H2O + NAD + Imidazole acetaldehyde -> NADH + 2 H+ + 4-Imidazoleacetate in the cytosol. Imidazole acetaldehyde:NAD+ oxidoreductase (EC 1.2.1.3), encoded by Psyr_2407 and Psyr_0629 and Psyr_0227 and Psyr_3524 and Psyr_2579.

Genes: Psyr_4132, Psyr_4833, Psyr_4832, Psyr_0367, Psyr_4134, Psyr_0576, Psyr_0010, Psyr_4133, Psyr_4836, Psyr_0385, Psyr_0386, Psyr_4894, Psyr_4835, Psyr_4896, Psyr_4893, Psyr_2407, Psyr_0629, Psyr_0227, Psyr_3524, Psyr_2579, Psyr_4828, Psyr_4897